One subsystem of Path2Models BMID000000141427, a genome-scale metabolic model of Chlorobium tepidum (strain ATCC 49652 / DSM 12025 / TLS): 24 reactions and 18 genes.
The model assigns no subsystems; reactions are grouped by the KEGG pathway of their KEGG reaction, so a group may be only a fragment of its pathway. Arrows are two-way because the pipeline did not curate directions.

- H2O + citraconate(2-) <-> D-erythro-3-methylmalate(2-) in the intracellular. R03898 (EC 4.2.1.35), encoded by CT0613 or CT0614.
- NADH(2-) + CO(2) + 2-oxobutanoate <-> D-erythro-3-methylmalate(2-) + NAD(+) in the intracellular. (2R,3S)-3-methylmalate:NAD+ oxidoreductase (EC 1.1.1.85, 1.1.1.n5), encoded by CT0615.
- H(+) + NADH(2-) + (2S)-2-isopropyl-3-oxosuccinate(2-) <-> NAD(+) + (2R,3S)-3-isopropylmalate(2-) in the intracellular. 3-Isopropylmalate:NAD+ oxidoreductase (EC 1.1.1.85), encoded by CT0615.
- (2R,3S)-3-isopropylmalate(2-) <-> 2-isopropylmaleate(2-) + H2O in the intracellular. 3-Isopropylmalate hydro-lyase (EC 4.2.1.33), encoded by CT0613 or CT0614 or MetaCyc_GHN0_638_MONOMER or MetaCyc_GHN0_639_MONOMER.
- (2S)-2-isopropylmalate(2-) <-> 2-isopropylmaleate(2-) + H2O in the intracellular. 2-Isopropylmalate hydro-lyase (EC 4.2.1.33), encoded by CT0613 or CT0614 or MetaCyc_GHN0_638_MONOMER or MetaCyc_GHN0_639_MONOMER.
- H(+) + NADH(2-) + NH4(+) + 4-methyl-2-oxopentanoate <-> L-leucine zwitterion + H2O + NAD(+) in the intracellular. L-leucine:NAD+ oxidoreductase (deaminating) (EC 1.4.1.9), encoded by CT1605.
- 4-methyl-2-oxopentanoate + L-glutamate <-> L-leucine zwitterion + 2-oxoglutarate in the intracellular. L-Leucine:2-oxoglutarate aminotransferase (EC 2.6.1.42, 2.6.1.6, 2.6.1.67), encoded by CT1605 or MetaCyc_GHN0_1644_MONOMER.
- 3-methyl-2-oxobutanoate + L-glutamate <-> L-valine zwitterion + 2-oxoglutarate in the intracellular. L-Valine:2-oxoglutarate aminotransferase (EC 2.6.1.42, 2.6.1.6), encoded by CT1605 or MetaCyc_GHN0_1644_MONOMER.
- 2-oxoglutarate + L-isoleucine zwitterion <-> (S)-3-methyl-2-oxovalerate + L-glutamate in the intracellular. L-Isoleucine:2-oxoglutarate aminotransferase (EC 2.6.1.42, 2.6.1.67), encoded by CT1605 or MetaCyc_GHN0_1644_MONOMER.
- H2O + (S)-3-methyl-2-oxovalerate <-> (2R,3R)-2,3-dihydroxy-3-methylpentanoate in the intracellular. (R)-2,3-Dihydroxy-3-methylpentanoate hydro-lyase (EC 4.2.1.9), encoded by CT0619 or MetaCyc_GHN0_644_MONOMER.
- H(+) + (R)-3-hydroxy-3-methyl-2-oxopentanoate + NADPH <-> (2R,3R)-2,3-dihydroxy-3-methylpentanoate + NADP(+) in the intracellular. (R)-2,3-Dihydroxy-3-methylpentanoate:NADP+ oxidoreductase (isomerizing) (EC 1.1.1.86), encoded by CT0616.
- H(+) + 3-hydroxy-3-methyl-2-oxobutanoate + NADPH <-> NADP(+) + 2,3-dihydroxy-3-methylbutanoate in the intracellular. (R)-2,3-Dihydroxy-3-methylbutanoate:NADP+ oxidoreductase (isomerizing) (EC 1.1.1.86), encoded by CT0616.
- 2,3-dihydroxy-3-methylbutanoate <-> H2O + 3-methyl-2-oxobutanoate in the intracellular. 2,3-Dihydroxy-3-methylbutanoate hydro-lyase (EC 4.2.1.9), encoded by CT0619 or MetaCyc_GHN0_644_MONOMER.
- H2O + acetyl-CoA(4-) + 3-methyl-2-oxobutanoate <-> H(+) + CoA + (2S)-2-isopropylmalate(2-) in the intracellular. acetyl-CoA:3-methyl-2-oxobutanoate C-acetyltransferase (thioester-hydrolysing, carboxymethyl-forming) (EC 2.3.3.13, 4.1.3.12), encoded by CT0612 or CT2107 or MetaCyc_GHN0_637_MONOMER or MetaCyc_GHN0_2148_MONOMER.
- 3-methyl-2-oxobutanoate + L-alanine zwitterion <-> L-valine zwitterion + pyruvate in the intracellular. L-Valine:pyruvate aminotransferase (EC 2.6.1.66), encoded by CT1605.
- H(+) + 2-oxobutanoate + pyruvate <-> (S)-2-hydroxy-2-ethyl-3-oxobutanoate + CO(2) in the intracellular. pyruvate:2-oxobutanoate acetaldehydetransferase (decarboxylating) (EC 2.2.1.6, 4.1.3.18), encoded by CT0617 or CT0618 or MetaCyc_GHN0_642_MONOMER or MetaCyc_GHN0_643_MONOMER.
- (S)-2-hydroxy-2-ethyl-3-oxobutanoate <-> (R)-3-hydroxy-3-methyl-2-oxopentanoate in the intracellular. (S)-2-Aceto-2-hydroxybutanoate:NADP+ oxidoreductase (isomerizing) (EC 1.1.1.86, 5.4.99.3), encoded by CT0616.
- H(+) + 2 pyruvate <-> CO(2) + 2-acetyllactate in the intracellular. pyruvate:pyruvate acetaldehydetransferase (decarboxylating) (EC 2.2.1.6, 4.1.3.18), encoded by CT0617 or CT0618 or MetaCyc_GHN0_642_MONOMER or MetaCyc_GHN0_643_MONOMER.
- 3-hydroxy-3-methyl-2-oxobutanoate <-> 2-acetyllactate in the intracellular. 2-Acetolactate methylmutase (EC 1.1.1.86, 5.4.99.3), encoded by CT0616.
- H(+) + (2S)-2-isopropyl-3-oxosuccinate(2-) <-> CO(2) + 4-methyl-2-oxopentanoate in the intracellular. R01652 (EC 1.1.1.85), encoded by CT0615.
- H(+) + NADH(2-) + NH4(+) + 3-methyl-2-oxobutanoate <-> L-valine zwitterion + H2O + NAD(+) in the intracellular. L-Valine:NAD+ oxidoreductase(deaminating) (EC 1.4.1.23, 1.4.1.9), encoded by CT1605.
- H2O + L-isoleucine zwitterion + NAD(+) <-> H(+) + NADH(2-) + NH4(+) + (S)-3-methyl-2-oxovalerate in the intracellular. L-Isoleucine:NAD+ oxidoreductase(deaminating) (EC 1.4.1.9), encoded by CT1605.
- NH4(+) + 2-oxobutanoate <-> L-threonine zwitterion in the intracellular. L-threonine ammonia-lyase (2-oxobutanoate-forming) (EC 4.3.1.19), no gene assigned.
- H2O + citraconate(2-) <-> D-citramalate(2-) in the intracellular. (R)-2-Methylmalate hydro-lyase (EC 4.2.1.35), encoded by CT0613 or CT0614.

Subsystem: Valine, leucine and isoleucine biosynthesis